34062.31 (emmamglass/PATHGENN): Lysine biosynthesis
Organism: Faucicola osloensis
7 reactions and 11 genes.
The model file names no subsystems; reactions are grouped by the subsystem or pathway that their identifiers have in BiGG, VMH, KEGG or MetaCyc, so a group may be only a fragment of its pathway.
Gene identifiers with a prefix, such as mos:AXE82_02065, appear to be sequence matches in KEGG and can belong to other species.

reaction | equation | compartment | EC | gene rule | PMID
N-Succinyl-L-2,6-Diaminoheptanedioate:2-Oxoglutarate Amino-Transferase | N-Succinyl-L-2,6-diaminopimelate + 2-Oxoglutarate <=> N-Succinyl-L-2-amino-6-oxopimelate + L-Glutamate | cytosol | 2.6.1.17 | mos:AXE82_02065 or mos:AXE82_05320 | -
2-Aminoadipic Aminotransferase | L-2-Aminoadipate + 2-Oxoglutarate <=> 2-Oxoadipate + L-Glutamate | cytosol | 2.6.1.39 | otk:C6570_02750 or clj:CLJU_c29430 or aoe:Clos_1183 | -
Succinyl-Coa:2,3,4,5-Tetrahydropyridine-2,6-Dicarboxylate N-Succinyltransferase | tetrahydrodipicolinate + H2O + Succinyl-CoA <=> N-Succinyl-L-2-amino-6-oxopimelate + CoA | cytosol | 2.3.1.117 | mos:AXE82_02345 | -
UDP-N-acetylmuramoyl-L-alanyl-D-glutamyl-meso-2,6-diaminopimeloyl-D-alanyl-D-alanine synthetase | Ala-Ala + UDP-N-acetylmuramoyl-L-alanyl-D-gamma-glutamyl-meso-2-6-diaminopimelate + ATP <=> UDP-N-acetylmuramoyl-L-alanyl-D-glutamyl-6-carboxy-L-lysyl-D-alanyl- D-alanine + ADP + Phosphate + H+ | cytosol | 6.3.2.10, 6.3.2.15 | hmo:HM1_1592 or halk:CUU95_12670 | -
N-Succinyl-LL-2,6-diaminoheptanedioate amidohydrolase | N-Succinyl-L-2,6-diaminopimelate + H2O <=> Succinate + LL-2,6-Diaminopimelate | cytosol | 3.5.1.18 | mos:AXE82_01345 | -
DAPE | LL-2,6-Diaminopimelate <=> meso-2,6-Diaminopimelate | cytosol | 5.1.1.7 | mos:AXE82_03755 | -
DAP-decarboxylase | H+ + meso-2,6-Diaminopimelate => L-Lysine + CO2 | cytosol | 4.1.1.20 | mos:AXE82_03760 | -